Citrate cycle (TCA cycle) in Coxiella burnetii (strain RSA 493 / Nine Mile phase I)
Subsystem of Path2Models BMID000000140303, a genome-scale metabolic model of Coxiella burnetii (strain RSA 493 / Nine Mile phase I). It holds 25 reactions and 35 genes.
The model assigns no subsystems; reactions are grouped by the KEGG pathway of their KEGG reaction, so a group may be only a fragment of its pathway. Arrows are two-way because the pipeline did not curate directions.

- H(+) + oxalatosuccinate(3-) <=> CO(2) + 2-oxoglutarate in the intracellular. oxalosuccinate carboxy-lyase (2-oxoglutarate-forming) (EC 1.1.1.41, 1.1.1.42, 4.1.1.-), encoded by icd [CBU_1200] or MetaCyc_GJ7S_1188_MONOMER.
- 2 H(+) + 2-oxoglutarate + Thiamine diphosphate <=> CO(2) + 3-Carboxy-1-hydroxypropyl-ThPP in the intracellular. R00621 (EC 1.2.4.2), encoded by sucA [CBU_1399] or lpdA [CBU_0463] or sucB [CBU_1398].
- [Dihydrolipoyllysine-residue succinyltransferase] S-succinyldihydrolipoyllysine + Thiamine diphosphate <=> 3-Carboxy-1-hydroxypropyl-ThPP + Enzyme N6-(lipoyl)lysine in the intracellular. R03316 (EC 1.2.4.2), encoded by sucA [CBU_1399] or lpdA [CBU_0463] or sucB [CBU_1398].
- H(+) + [Dihydrolipoyllysine-residue acetyltransferase] S-acetyldihydrolipoyllysine + Thiamine diphosphate <=> 2-Hydroxyethyl-ThPP + Enzyme N6-(lipoyl)lysine in the intracellular. R03270 (EC 1.2.4.1), encoded by pdhA [CBU_0461] or CBU_0639 or CBU_0640 or CBU_0686 or CBU_0692 or CBU_0693 or pdhC [CBU_0462] or lpdA [CBU_0463] or CBU_0638.
- H(+) + H(+) + pyruvate + Thiamine diphosphate <=> CO(2) + 2-Hydroxyethyl-ThPP in the intracellular. pyruvate:thiamin diphosphate acetaldehydetransferase (decarboxylating) (EC 1.2.4.1, 2.2.1.6, 4.1.1.1), encoded by pdhA [CBU_0461] or CBU_0639 or CBU_0640 or CBU_0686 or CBU_0692 or CBU_0693 or pdhC [CBU_0462] or lpdA [CBU_0463] or CBU_0638 or MetaCyc_GJ7S_459_MONOMER or MetaCyc_GJ7S_636_MONOMER or MetaCyc_GJ7S_637_MONOMER or MetaCyc_GJ7S_684_MONOMER or MetaCyc_GJ7S_690_MONOMER or MetaCyc_GJ7S_691_MONOMER.
- CO(2) + ADP + phosphoenolpyruvate <=> ATP + oxaloacetate in the intracellular. ATP:oxaloacetate carboxy-lyase (transphosphorylating;phosphoenolpyruvate-forming) (EC 4.1.1.49), encoded by pckA [CBU_2092] or MetaCyc_GJ7S_2058_MONOMER.
- H2O + acetyl-CoA(4-) + oxaloacetate <=> H(+) + CoA + citrate in the intracellular. acetyl-CoA:oxaloacetate C-acetyltransferase (thioester-hydrolysing) (EC 2.3.3.1, 2.3.3.3, 4.1.3.7), encoded by gltA [CBU_1410] or MetaCyc_GJ7S_1397_MONOMER.
- H2O + cis-aconitate(3-) <=> citrate in the intracellular. citrate hydro-lyase (cis-aconitate-forming) (EC 4.2.1.3, 4.2.1.4), encoded by acnA [CBU_1720] or MetaCyc_GJ7S_1693_MONOMER.
- CoA + citrate + ATP <=> acetyl-CoA(4-) + oxaloacetate + ADP + phosphate in the intracellular. acetyl-CoA:oxaloacetate C-acetyltransferase [(pro-S)-carboxymethyl-forming, ADP-phosphorylating] (EC 2.3.3.8, 4.1.3.6), encoded by gltA [CBU_1410].
- dihydrolipoylprotein + acetyl-CoA(4-) <=> CoA + [Dihydrolipoyllysine-residue acetyltransferase] S-acetyldihydrolipoyllysine in the intracellular. acetyl-CoA:enzyme N6-(dihydrolipoyl)lysine S-acetyltransferase (EC 2.3.1.12), encoded by pdhC [CBU_0462] or CBU_0638 or pdhA [CBU_0461] or lpdA [CBU_0463] or CBU_0639 or CBU_0640 or CBU_0686 or CBU_0692 or CBU_0693.
- H(+) + CO(2) + reduced ferredoxin + acetyl-CoA(4-) <=> CoA + oxidized ferredoxin + pyruvate in the intracellular. pyruvate:ferredoxin 2-oxidoreductase (CoA-acetylating) (EC 1.2.7.-, 1.2.7.1), encoded by pdhA [CBU_0461] or pdhC [CBU_0462] or lpdA [CBU_0463] or CBU_0638 or CBU_0639 or CBU_0640 or CBU_0686 or CBU_0692 or CBU_0693.
- 2 H(+) + CO(2) + 2 reduced ferredoxin + succinyl-CoA(5-) <=> CoA + 2 oxidized ferredoxin + 2-oxoglutarate in the intracellular. 2-oxoglutarate:ferredoxin oxidoreductase (decarboxylating) (EC 1.2.7.3), encoded by lpdA [CBU_0463] or sucB [CBU_1398] or sucA [CBU_1399].
- NAD(+) + isocitrate(3-) <=> NADH(2-) + CO(2) + 2-oxoglutarate in the intracellular. Isocitrate:NAD+ oxidoreductase (decarboxylating) (EC 1.1.1.286, 1.1.1.41), encoded by icd [CBU_1200].
- H(+) + oxaloacetate + GTP <=> CO(2) + GDP(2-) + phosphoenolpyruvate in the intracellular. GTP:oxaloacetate carboxy-lyase (adding GTP;phosphoenolpyruvate-forming) (EC 4.1.1.32), encoded by pckA [CBU_2092].
- H(+) + CO(2) + phosphoenolpyruvate + IDP <=> ITP(3-) + oxaloacetate in the intracellular. ITP:oxaloacetate carboxy-lyase (adding ITP; phosphoenolpyruvate-forming) (EC 4.1.1.32, 4.1.1.49), encoded by pckA [CBU_2092].
- H(+) + phosphate + IDP + succinyl-CoA(5-) <=> CoA + succinate(2-) + ITP(3-) in the intracellular. Succinate:CoA ligase (IDP-forming) (EC 6.2.1.4), encoded by sucD [CBU_1396] or sucC [CBU_1397].
- ADP + phosphate + succinyl-CoA(5-) <=> CoA + succinate(2-) + ATP in the intracellular. Succinate:CoA ligase (ADP-forming) (EC 6.2.1.4, 6.2.1.5), encoded by sucD [CBU_1396] or sucC [CBU_1397].
- H(+) + CoA + succinate(2-) + GTP <=> GDP(2-) + phosphate + succinyl-CoA(5-) in the intracellular. Succinate:CoA ligase (GDP-forming) (EC 6.2.1.4), encoded by sucD [CBU_1396] or sucC [CBU_1397].
- dihydrolipoylprotein + succinyl-CoA(5-) <=> CoA + [Dihydrolipoyllysine-residue succinyltransferase] S-succinyldihydrolipoyllysine in the intracellular. succinyl-CoA:enzyme N6-(dihydrolipoyl)lysine S-succinyltransferase (EC 2.3.1.61), encoded by sucB [CBU_1398] or lpdA [CBU_0463] or sucA [CBU_1399].
- succinate(2-) + Ubiquinone <=> Ubiquinol + fumarate(2-) in the intracellular. Succinate:ubiquinone oxidoreductase (EC 1.3.5.1), encoded by sdhB [CBU_1400] or sdhA [CBU_1401] or sdhD [CBU_1402] or sdhC [CBU_1403].
- H2O + fumarate(2-) <=> (S)-malate in the intracellular. (S)-malate hydro-lyase (fumarate-forming) (EC 4.2.1.2), encoded by fumC [CBU_1096] or MetaCyc_GJ7S_1090_MONOMER.
- H(+) + NADH(2-) + oxaloacetate <=> NAD(+) + (S)-malate in the intracellular. (S)-malate:NAD+ oxidoreductase (EC 1.1.1.299, 1.1.1.37, 1.1.1.38), encoded by mdh [CBU_1241] or MetaCyc_GJ7S_1228_MONOMER.
- H(+) + NADH(2-) + Enzyme N6-(lipoyl)lysine <=> dihydrolipoylprotein + NAD(+) in the intracellular. enzyme N6-(dihydrolipoyl)lysine:NAD+ oxidoreductase (EC 1.8.1.4), encoded by lpdA [CBU_0463] or sucB [CBU_1398] or sucA [CBU_1399] or pdhA [CBU_0461] or pdhC [CBU_0462] or CBU_0638 or CBU_0639 or CBU_0640 or CBU_0686 or CBU_0692 or CBU_0693.
- H(+) + oxalatosuccinate(3-) + NADPH <=> NADP(+) + isocitrate(3-) in the intracellular. Isocitrate:NADP+ oxidoreductase (EC 1.1.1.42), encoded by icd [CBU_1200].
- H2O + cis-aconitate(3-) <=> isocitrate(3-) in the intracellular. isocitrate hydro-lyase (cis-aconitate-forming) (EC 4.2.1.3), encoded by acnA [CBU_1720].